2-Oxocarboxylic acid metabolism - Comamonas testosteroni TK102
KEGG pathway ctes01210
Organism: Comamonas testosteroni TK102 (Prokaryotes > Bacteria > Betaproteobacteria > Comamonas)
Derived from the reference map by orthology, which does not show that the pathway is active here.
Only part of this genome's gene assignments is listed here.
Class: Pathway map

2-Oxocarboxylic acids, also called 2-oxo acids and alpha-keto acids, are the most elementary set of metabolites that includes pyruvate (2-oxopropanoate), 2-oxobutanoate, oxaloacetate (2-oxosuccinate) and 2-oxoglutarate. This diagram illustrates the architecture of chain extension and modification reaction modules for 2-oxocarboxylic acids. The chain extension module RM001 is a tricarboxylic pathway where acetyl-CoA derived carbon is used to extend the chain length by one. The chain modification modules RM002 (including RM032) and RM033, together with a reductive amination step (RC00006 or RC00036), generate basic and branched-chain amino acids, respectively. The modification module RM030 is used in the biosynthesis of glucosinolates, a class of plant secondary metabolites, for conversion to oxime followed by addition of thio-glucose moiety. Furthermore, the chain extension from 2-oxoadipate to 2-oxosuberate is followed by coenzyme B biosynthesis in methonogenic archaea.

Valine/isoleucine biosynthesis, pyruvate => valine / 2-oxobutanoate => isoleucine (module M00019, complete in this genome)
1. Pyruvate => (S)-2-Acetolactate. (S)-2-Acetolactate + CO2 <=> 2 Pyruvate (R00226, EC 2.2.1.6). Catalysed by acetolactate synthase I/II/III large subunit: O987_07895, O987_10420, O987_14110, O987_27330; acetolactate synthase I/III small subunit: O987_10425.
2. (S)-2-Acetolactate <=> 3-Hydroxy-3-methyl-2-oxobutanoic acid (R05071, EC 1.1.1.86). Catalysed by ketol-acid reductoisomerase: O987_10430.
3. 3-Hydroxy-3-methyl-2-oxobutanoic acid => (R)-2,3-Dihydroxy-3-methylbutanoate. (R)-2,3-Dihydroxy-3-methylbutanoate + NADP+ <=> 3-Hydroxy-3-methyl-2-oxobutanoic acid + NADPH + H+ (R04440, EC 1.1.1.86). Catalysed by ketol-acid reductoisomerase: O987_10430.
Alternative to steps 2-3: (S)-2-Acetolactate => (R)-2,3-Dihydroxy-3-methylbutanoate. (R)-2,3-Dihydroxy-3-methylbutanoate + NADP+ <=> (S)-2-Acetolactate + NADPH + H+ (R04439, EC 1.1.1.86). Catalysed by ketol-acid reductoisomerase: O987_10430.
4. (R)-2,3-Dihydroxy-3-methylbutanoate => 3-Methyl-2-oxobutanoic acid. (R)-2,3-Dihydroxy-3-methylbutanoate <=> 3-Methyl-2-oxobutanoic acid + H2O (R04441, EC 4.2.1.9). Catalysed by dihydroxy-acid dehydratase: O987_11265, O987_19850.
5. 3-Methyl-2-oxobutanoic acid <=> L-Valine. L-Valine + 2-Oxoglutarate <=> 3-Methyl-2-oxobutanoic acid + L-Glutamate (R01214, EC 2.6.1.42). Catalysed by branched-chain amino acid aminotransferase: O987_00560.
6. New starting compound: 2-Oxobutanoate => (S)-2-Aceto-2-hydroxybutanoate. Pyruvate + 2-Oxobutanoate <=> (S)-2-Aceto-2-hydroxybutanoate + CO2 (R08648, EC 2.2.1.6). Catalysed by acetolactate synthase I/II/III large subunit: O987_07895, O987_10420, O987_14110, O987_27330; acetolactate synthase I/III small subunit: O987_10425.
7. (S)-2-Aceto-2-hydroxybutanoate <=> (R)-3-Hydroxy-3-methyl-2-oxopentanoate (R05069, EC 1.1.1.86). Catalysed by ketol-acid reductoisomerase: O987_10430.
8. (R)-3-Hydroxy-3-methyl-2-oxopentanoate => (R)-2,3-Dihydroxy-3-methylpentanoate. (R)-2,3-Dihydroxy-3-methylpentanoate + NADP+ <=> (R)-3-Hydroxy-3-methyl-2-oxopentanoate + NADPH + H+ (R05068, EC 1.1.1.86). Catalysed by ketol-acid reductoisomerase: O987_10430.
9. (R)-2,3-Dihydroxy-3-methylpentanoate => (S)-3-Methyl-2-oxopentanoic acid. (R)-2,3-Dihydroxy-3-methylpentanoate <=> (S)-3-Methyl-2-oxopentanoic acid + H2O (R05070, EC 4.2.1.9). Catalysed by dihydroxy-acid dehydratase: O987_11265, O987_19850.
10. (S)-3-Methyl-2-oxopentanoic acid <=> L-Isoleucine. L-Isoleucine + 2-Oxoglutarate <=> (S)-3-Methyl-2-oxopentanoic acid + L-Glutamate (R02199, EC 2.6.1.42). Catalysed by branched-chain amino acid aminotransferase: O987_00560.

Citrate cycle, first carbon oxidation, oxaloacetate => 2-oxoglutarate (module M00010, complete in this genome)
1. Oxaloacetate + Acetyl-CoA => Citrate. Citrate + CoA <=> Acetyl-CoA + H2O + Oxaloacetate (R00351, EC 2.3.3.1, 2.3.3.5). Catalysed by citrate synthase: O987_19320; 2-methylcitrate synthase: O987_07255.
2. Citrate => Isocitrate. Citrate <=> cis-Aconitate + H2O (R01325, EC 4.2.1.3). Catalysed by aconitate hydratase 2 / 2-methylisocitrate dehydratase: O987_19965; aconitate hydratase A / 2-methylisocitrate dehydratase: O987_19870. Then: Isocitrate <=> cis-Aconitate + H2O (R01900, EC 4.2.1.3). Catalysed by aconitate hydratase 2 / 2-methylisocitrate dehydratase: O987_19965; aconitate hydratase A / 2-methylisocitrate dehydratase: O987_19870. Alternatively: Citrate <=> Isocitrate (R01324, EC 4.2.1.3). Catalysed by aconitate hydratase 2 / 2-methylisocitrate dehydratase: O987_19965; aconitate hydratase A / 2-methylisocitrate dehydratase: O987_19870.
3. Isocitrate => 2-Oxoglutarate. Isocitrate + NADP+ <=> Oxalosuccinate + NADPH + H+ (R01899, EC 1.1.1.42). Catalysed by isocitrate dehydrogenase: O987_16870. Then: Oxalosuccinate <=> 2-Oxoglutarate + CO2 (R00268, EC 1.1.1.42). Catalysed by isocitrate dehydrogenase: O987_16870. Alternatively: Isocitrate + NADP+ <=> 2-Oxoglutarate + CO2 + NADPH + H+ (R00267, EC 1.1.1.42). Catalysed by isocitrate dehydrogenase: O987_16870.

Ornithine biosynthesis, glutamate => ornithine (module M00028, complete in this genome)
1. L-Glutamate => N-Acetyl-L-glutamate. Acetyl-CoA + L-Glutamate <=> CoA + N-Acetyl-L-glutamate (R00259, EC 2.3.1.1). Catalysed by glutamate N-acetyltransferase / amino-acid N-acetyltransferase: argJ (O987_04075); amino-acid N-acetyltransferase: O987_12850.
2. N-Acetyl-L-glutamate => N-Acetyl-L-glutamate 5-phosphate. ATP + N-Acetyl-L-glutamate <=> ADP + N-Acetyl-L-glutamate 5-phosphate (R02649, EC 2.7.2.8). Catalysed by acetylglutamate kinase: O987_25075.
3. N-Acetyl-L-glutamate 5-phosphate => N-Acetyl-L-glutamate 5-semialdehyde. N-Acetyl-L-glutamate 5-semialdehyde + Orthophosphate + NADP+ <=> N-Acetyl-L-glutamate 5-phosphate + NADPH + H+ (R03443, EC 1.2.1.38). Catalysed by N-acetyl-gamma-glutamyl-phosphate reductase: O987_28380.
4. N-Acetyl-L-glutamate 5-semialdehyde => N-Acetylornithine. N-Acetylornithine + 2-Oxoglutarate <=> N-Acetyl-L-glutamate 5-semialdehyde + L-Glutamate (R02283, EC 2.6.1.11). Catalysed by acetylornithine/N-succinyldiaminopimelate aminotransferase: O987_00930, O987_21280.
5. N-Acetylornithine => L-Ornithine. N-Acetylornithine + L-Glutamate <=> L-Ornithine + N-Acetyl-L-glutamate (R02282, EC 2.3.1.35). Catalysed by glutamate N-acetyltransferase / amino-acid N-acetyltransferase: argJ.

Leucine biosynthesis, 2-oxoisovalerate => 2-oxoisocaproate (module M00432, complete in this genome)
1. 3-Methyl-2-oxobutanoic acid + Acetyl-CoA => alpha-Isopropylmalate. alpha-Isopropylmalate + CoA <=> Acetyl-CoA + 3-Methyl-2-oxobutanoic acid + H2O (R01213, EC 2.3.3.13). Catalysed by 2-isopropylmalate synthase: O987_10445, O987_10450, O987_12840.
2. alpha-Isopropylmalate => (2R,3S)-3-Isopropylmalate. alpha-Isopropylmalate <=> 2-Isopropylmaleate + H2O (R03968, EC 4.2.1.33). Catalysed by 3-isopropylmalate/(R)-2-methylmalate dehydratase large subunit: O987_05585, O987_07375, O987_20125; 3-isopropylmalate/(R)-2-methylmalate dehydratase small subunit: O987_05580, O987_20130. Then: (2R,3S)-3-Isopropylmalate <=> 2-Isopropylmaleate + H2O (R04001, EC 4.2.1.33). Catalysed by 3-isopropylmalate/(R)-2-methylmalate dehydratase large subunit: O987_05585, O987_07375, O987_20125; 3-isopropylmalate/(R)-2-methylmalate dehydratase small subunit: O987_05580, O987_20130.
3. (2R,3S)-3-Isopropylmalate => 4-Methyl-2-oxopentanoate. (2R,3S)-3-Isopropylmalate + NAD+ <=> (2S)-2-Isopropyl-3-oxosuccinate + NADH + H+ (R04426, EC 1.1.1.85). Catalysed by 3-isopropylmalate dehydrogenase: O987_05575, O987_17600. Then: 4-Methyl-2-oxopentanoate + CO2 <=> (2S)-2-Isopropyl-3-oxosuccinate (R01652). Non-enzymatic.

Isoleucine biosynthesis, pyruvate => 2-oxobutanoate (module M00535, partly present)
1. Pyruvate => (R)-2-Methylmalate. Reaction R07399.
2. (R)-2-Methylmalate => 2-Methylmaleate. (R)-2-Methylmalate <=> 2-Methylmaleate + H2O (R03896, EC 4.2.1.35). Catalysed by 3-isopropylmalate/(R)-2-methylmalate dehydratase large subunit: O987_05585, O987_07375, O987_20125; 3-isopropylmalate/(R)-2-methylmalate dehydratase small subunit: O987_05580, O987_20130.
3. 2-Methylmaleate => D-erythro-3-Methylmalate. 2-Methylmaleate + H2O <=> D-erythro-3-Methylmalate (R03898, EC 4.2.1.35). Catalysed by 3-isopropylmalate/(R)-2-methylmalate dehydratase large subunit: O987_05585, O987_07375, O987_20125; 3-isopropylmalate/(R)-2-methylmalate dehydratase small subunit: O987_05580, O987_20130.
4. D-erythro-3-Methylmalate => 2-Oxobutanoate. 2-Oxobutanoate + CO2 + NADH + H+ <=> D-erythro-3-Methylmalate + NAD+ (R00994, EC 1.1.1.85). Catalysed by 3-isopropylmalate dehydrogenase: O987_05575, O987_17600.

Further reactions
L-Aspartate => 4-Phospho-L-aspartate. ATP + L-Aspartate <=> ADP + 4-Phospho-L-aspartate (R00480, EC 2.7.2.4). Catalysed by aspartate kinase: O987_06610.
4-Phospho-L-aspartate => L-Aspartate 4-semialdehyde. L-Aspartate 4-semialdehyde + Orthophosphate + NADP+ <=> 4-Phospho-L-aspartate + NADPH + H+ (R02291, EC 1.2.1.11). Catalysed by aspartate-semialdehyde dehydrogenase: O987_05570.
2-Oxoglutarate <=> L-Glutamate. L-Alanine + 2-Oxoglutarate <=> Pyruvate + L-Glutamate (R00258, EC 2.6.1.2). Catalysed by alanine-synthesizing transaminase: O987_05660.
2-Oxoglutarate => Succinyl-CoA. 2-Oxoglutarate + CoA + NAD+ <=> Succinyl-CoA + CO2 + NADH + H+ (R08549, EC 1.2.1.105). Catalysed by 2-oxoglutarate dehydrogenase E1 component: O987_13080; dihydrolipoyl dehydrogenase: O987_13090, O987_13700; 2-oxoglutarate dehydrogenase E2 component (dihydrolipoamide succinyltransferase): O987_13085.
2-Oxoadipate => Glutaryl-CoA. 2-Oxoadipate + CoA + NAD+ <=> Glutaryl-CoA + CO2 + NADH + H+ (R01933, EC 1.2.1.-). Catalysed by dihydrolipoyl dehydrogenase: O987_13090, O987_13700; 2-oxoglutarate dehydrogenase E2 component (dihydrolipoamide succinyltransferase): O987_13085.
2-Oxoadipate <=> L-2-Aminoadipate. L-2-Aminoadipate + 2-Oxoglutarate <=> 2-Oxoadipate + L-Glutamate (R01939, EC 2.6.1.39). Catalysed by 2-aminoadipate transaminase: O987_11575.
Pyruvate => Acetyl-CoA. Pyruvate + CoA + NAD+ <=> Acetyl-CoA + CO2 + NADH + H+ (R00209, EC 1.2.1.104). Catalysed by pyruvate dehydrogenase E1 component: aceE (O987_13685); dihydrolipoyl dehydrogenase: O987_13090, O987_13700; pyruvate dehydrogenase E2 component (dihydrolipoyllysine-residue acetyltransferase): O987_13690.
3-Methyl-2-oxobutanoic acid => 2-Methylpropanoyl-CoA. 3-Methyl-2-oxobutanoic acid + CoA + NAD+ <=> 2-Methylpropanoyl-CoA + CO2 + NADH + H+ (R01210, EC 1.2.1.25). Catalysed by dihydrolipoyl dehydrogenase: O987_13090, O987_13700.
2-Oxobutanoate <=> (S)-2-Aminobutanoate. (S)-2-Aminobutanoate + 2-Oxoglutarate <=> 2-Oxobutanoate + L-Glutamate (R10991, EC 2.6.1.42). Catalysed by branched-chain amino acid aminotransferase: O987_00560.
(S)-3-Methyl-2-oxopentanoic acid => (S)-2-Methylbutanoyl-CoA. (S)-3-Methyl-2-oxopentanoic acid + CoA + NAD+ <=> (S)-2-Methylbutanoyl-CoA + CO2 + NADH + H+ (R03171, EC 1.2.1.25). Catalysed by dihydrolipoyl dehydrogenase: O987_13090, O987_13700.
alpha-Isopropylmalate => (2R,3S)-3-Isopropylmalate. (2R,3S)-3-Isopropylmalate <=> alpha-Isopropylmalate (R10170, EC 4.2.1.33). Catalysed by 3-isopropylmalate/(R)-2-methylmalate dehydratase large subunit: O987_05585, O987_07375, O987_20125; 3-isopropylmalate/(R)-2-methylmalate dehydratase small subunit: O987_05580, O987_20130.
(2R,3S)-3-Isopropylmalate => 4-Methyl-2-oxopentanoate. (2R,3S)-3-Isopropylmalate + NAD+ <=> 4-Methyl-2-oxopentanoate + CO2 + NADH + H+ (R10052, EC 1.1.1.85). Catalysed by 3-isopropylmalate dehydrogenase: O987_05575, O987_17600.
4-Methyl-2-oxopentanoate <=> L-Leucine. L-Leucine + 2-Oxoglutarate <=> 4-Methyl-2-oxopentanoate + L-Glutamate (R01090, EC 2.6.1.42). Catalysed by branched-chain amino acid aminotransferase: O987_00560.
4-Methyl-2-oxopentanoate => 3-Methylbutanoyl-CoA. 4-Methyl-2-oxopentanoate + CoA + NAD+ <=> 3-Methylbutanoyl-CoA + CO2 + NADH + H+ (R01651, EC 1.2.1.25). Catalysed by dihydrolipoyl dehydrogenase: O987_13090, O987_13700.
L-Alanine <=> Pyruvate. L-Alanine + Glyoxylate <=> Pyruvate + Glycine (R00369, EC 2.6.1.-). Catalysed by 2-aminoadipate transaminase: O987_11575.
2-(2'-Methylthio)ethylmalic acid <=> 3-(2'-Methylthio)ethylmalic acid (R08620, EC 4.2.1.170). Catalysed by 3-isopropylmalate/(R)-2-methylmalate dehydratase large subunit: O987_05585, O987_07375, O987_20125.
Links 2-Oxo-5-methylthiopentanoic acid and Homomethionine. 2-Oxo-5-methylthiopentanoic acid + L-Amino acid <=> Homomethionine + 2-Oxo acid (R08622, EC 2.6.1.-). Catalysed by branched-chain amino acid aminotransferase: O987_00560.
2-(3'-Methylthio)propylmalic acid <=> 3-(3'-Methylthio)propylmalic acid (R08624, EC 4.2.1.170). Catalysed by 3-isopropylmalate/(R)-2-methylmalate dehydratase large subunit: O987_05585, O987_07375, O987_20125.
Links 2-Oxo-6-methylthiohexanoic acid and Dihomomethionine. 2-Oxo-6-methylthiohexanoic acid + L-Amino acid <=> Dihomomethionine + 2-Oxo acid (R08626, EC 2.6.1.-). Catalysed by branched-chain amino acid aminotransferase: O987_00560.
2-(4'-Methylthio)butylmalic acid <=> 3-(4'-Methylthio)butylmalic acid (R08628, EC 4.2.1.170). Catalysed by 3-isopropylmalate/(R)-2-methylmalate dehydratase large subunit: O987_05585, O987_07375, O987_20125.
2-(5'-Methylthio)pentylmalic acid <=> 3-(5'-Methylthio)pentylmalic acid (R08634, EC 4.2.1.170). Catalysed by 3-isopropylmalate/(R)-2-methylmalate dehydratase large subunit: O987_05585, O987_07375, O987_20125.
2-(6'-Methylthio)hexylmalic acid <=> 3-(6'-Methylthio)hexylmalic acid (R08641, EC 4.2.1.170). Catalysed by 3-isopropylmalate/(R)-2-methylmalate dehydratase large subunit: O987_05585, O987_07375, O987_20125.
2-(7'-Methylthio)heptylmalic acid <=> 3-(7'-Methylthio)heptylmalic acid (R08645, EC 4.2.1.170). Catalysed by 3-isopropylmalate/(R)-2-methylmalate dehydratase large subunit: O987_05585, O987_07375, O987_20125.

Modules complete in this genome
Valine/isoleucine biosynthesis, pyruvate => valine / 2-oxobutanoate => isoleucine (M00019)
Ornithine biosynthesis, glutamate => ornithine (M00028)
Citrate cycle, first carbon oxidation, oxaloacetate => 2-oxoglutarate (M00010)
Citrate cycle, second carbon oxidation, 2-oxoglutarate => oxaloacetate (M00011)
Leucine biosynthesis, 2-oxoisovalerate => 2-oxoisocaproate (M00432)
Pyruvate oxidation, pyruvate => acetyl-CoA (M00307)
